A KEGG organism pathway
Organism: Peribacillus sp. JNUCC41 (Prokaryotes > Bacteria > Bacilli > Peribacillus)
Projected from a reference pathway through KEGG orthologs, so not all of it need apply to this organism.

## Reactions
L-Aspartate => 4-Phospho-L-aspartate. ATP + L-Aspartate <=> ADP + 4-Phospho-L-aspartate (R00480, EC 2.7.2.4). Catalysed by aspartate kinase: JNUCC41_01080, JNUCC41_11730, dapG (JNUCC41_17265).
Sulfate => Adenylyl sulfate. ATP + Sulfate <=> Diphosphate + Adenylyl sulfate (R00529, EC 2.7.7.4). Catalysed by sulfate adenylyltransferase: sat (JNUCC41_22550).
Pyruvate + L-Aspartate 4-semialdehyde => (2S,4S)-4-Hydroxy-2,3,4,5-tetrahydrodipicolinate. L-Aspartate 4-semialdehyde + Pyruvate <=> (2S,4S)-4-Hydroxy-2,3,4,5-tetrahydrodipicolinate + H2O (R10147, EC 4.3.3.7). Catalysed by 4-hydroxy-tetrahydrodipicolinate synthase: dapA (JNUCC41_17270), dapA (JNUCC41_23090), hpaI (JNUCC41_24880).
(2S,4S)-4-Hydroxy-2,3,4,5-tetrahydrodipicolinate => 2,3,4,5-Tetrahydrodipicolinate. 2,3,4,5-Tetrahydrodipicolinate + NAD+ + H2O <=> (2S,4S)-4-Hydroxy-2,3,4,5-tetrahydrodipicolinate + NADH + H+ (R04198, EC 1.17.1.8). Catalysed by 4-hydroxy-tetrahydrodipicolinate reductase: JNUCC41_24950.
(2S,4S)-4-Hydroxy-2,3,4,5-tetrahydrodipicolinate => 2,3,4,5-Tetrahydrodipicolinate. 2,3,4,5-Tetrahydrodipicolinate + NADP+ + H2O <=> (2S,4S)-4-Hydroxy-2,3,4,5-tetrahydrodipicolinate + NADPH + H+ (R04199, EC 1.17.1.8). Catalysed by 4-hydroxy-tetrahydrodipicolinate reductase: JNUCC41_24950.

## Other genes on the map
asd (JNUCC41_17260): aspartate-semialdehyde dehydrogenase [K00133; EC 1.2.1.11]

## Compounds on the reference map, across all species
S-Adenosyl-L-methionine; Pyruvate; L-Aspartate; Sulfate; L-Arginine; L-Serine; L-Tyrosine; L-Threonine; Adenylyl sulfate; L-Aspartate 4-semialdehyde; Isonocardicin A; 3-(4-Hydroxyphenyl)pyruvate; Nocardicin E; Nocardicin A; 4-Phospho-L-aspartate; (S)-4-Hydroxymandelate; 4-Hydroxyphenylglyoxylate; 2,3,4,5-Tetrahydrodipicolinate; N-Acetyl-L-2-amino-6-oxopimelate; L-4-Hydroxyphenylglycine; SQ 26180; Nocardicin C; Isonocardicin C; Nocardicin G; (2S,4S)-4-Hydroxy-2,3,4,5-tetrahydrodipicolinate; C20911; C20912; C20913; C20914; C20915; C20916; Tabtoxin; Tabtoxinine-beta-lactam; Isotabtoxin; Tabtoxinine-delta-lactam; N1-Acetyl-tabtoxinine-beta-lactam; Sulfazecin; MM 42842; 3alpha-Hydroxy-3-aminoacylmonobactamic acid

The pathway described above: Monobactam biosynthesis - Peribacillus sp. JNUCC41
KEGG pathway perj00261
Class: Metabolism > Biosynthesis of other secondary metabolites

Monobactams are beta-lactam antibiotics containing a monocyclic beta-lactam nucleus, which is structurally different from penicillin and cephalosporin core structures with another fused ring. This diagram shows biosynthesis of nocardicin A, a naturally occurring monobactam, via the pentapeptide formed by condensation of L-4-hydroxyphenylglycine (L-pHPG), L-arginine and L-serine. Other naturally occurring monobactams are also shown but the biosynthetic pathway is not yet fully characterized. Sulfazecin and other 3-aminomonobactamic acid derivatives are derived from serine or threonine, and tabtoxinine-beta-lactam is a phytotoxin. Aztreonam, a synthetic monobactam originally isolated as SQ 26,180 from Chromobacterium violaceum, is the first clinically used monobactam.

## Related pathways
Alanine, aspartate and glutamate metabolism; Glycine, serine and threonine metabolism; Lysine biosynthesis; Phenylalanine, tyrosine and tryptophan biosynthesis
